Cofactor and Prosthetic Group Biosynthesis in an organism or community that the file does not name
Subsystem of CS_bin_19_pep (JianfengLiu1/Biohydrogen_GEMs_iMeta), a genome-scale metabolic model of an organism or community that the file does not name. It holds 43 reactions and 33 genes.
The model file names no subsystems; reactions are grouped by the subsystem or pathway that their identifiers have in BiGG, VMH, KEGG or MetaCyc, so a group may be only a fragment of its pathway.

1. 4-amino-4-deoxychorismate synthase, EC 2.6.1.85
   Chorismate + L-Glutamine -> 4-amino-4-deoxychorismate + L-Glutamate  (cytosol)

2. 4-aminobenzoate synthase, EC 4.1.3.38
   4-amino-4-deoxychorismate -> 4-Aminobenzoate + H+ + Pyruvate  (cytosol)
   Genes: CS_bin_19_GM001394

3. 1-deoxy-D-xylulose 5-phosphate synthase, EC 2.2.1.7
   Glyceraldehyde 3-phosphate + H+ + Pyruvate -> CO2 + 1-deoxy-D-xylulose 5-phosphate  (cytosol)
   Genes: CS_bin_19_GM001430

4. 1-deoxy-D-xylulose reductoisomerase, EC 1.1.1.267
   1-deoxy-D-xylulose 5-phosphate + H+ + Nicotinamide adenine dinucleotide phosphate - reduced -> 2-C-methyl-D-erythritol 4-phosphate + Nicotinamide adenine dinucleotide phosphate  (cytosol)
   Genes: CS_bin_19_GM000389

5. 2-C-methyl-D-erythritol 4-phosphate cytidylyltransferase, EC 2.7.7.60
   2-C-methyl-D-erythritol 4-phosphate + CTP + H+ -> 4-(cytidine 5'-diphospho)-2-C-methyl-D-erythritol + Diphosphate  (cytosol)
   Genes: CS_bin_19_GM000782

6. 4-(cytidine 5'-diphospho)-2-C-methyl-D-erythritol kinase, EC 2.7.1.148
   4-(cytidine 5'-diphospho)-2-C-methyl-D-erythritol + ATP -> 2-phospho-4-(cytidine 5'-diphospho)-2-C-methyl-D-erythritol + ADP + H+  (cytosol)
   Genes: CS_bin_19_GM000540

7. 2-C-methyl-D-erythritol 2,4-cyclodiphosphate synthase, EC 4.6.1.12
   2-phospho-4-(cytidine 5'-diphospho)-2-C-methyl-D-erythritol -> 2-C-methyl-D-erythritol 2,4-cyclodiphosphate + CMP  (cytosol)
   Genes: CS_bin_19_GM000089

8. Pyridoxine 5'-phosphate synthase
   1-deoxy-D-xylulose 5-phosphate + Nicotinamide adenine dinucleotide + O-Phospho-4-hydroxy-L-threonine -> CO2 + 2 H2O + H+ + Nicotinamide adenine dinucleotide - reduced + Pyridoxine 5'-phosphate + Phosphate  (cytosol)
   Genes: CS_bin_19_GM000558 or (CS_bin_19_GM000281 and CS_bin_19_GM000558)

9. Pyridoxine 5'-phosphate oxidase (anaerboic
   Nicotinamide adenine dinucleotide + Pyridoxine 5'-phosphate -> H+ + Nicotinamide adenine dinucleotide - reduced + Pyridoxal 5'-phosphate  (cytosol)

10. D-alanine transaminase
   D-Alanine + Pyridoxal 5'-phosphate -> Pyridoxamine 5'-phosphate + Pyruvate  (cytosol)
   Genes: CS_bin_19_GM000904

11. Alanine transaminase
   L-Alanine + Pyridoxal 5'-phosphate -> Pyridoxamine 5'-phosphate + Pyruvate  (cytosol)
   Genes: CS_bin_19_GM000904

12. Pyridoxal 5-phosphate synthase, EC 4.3.3.6
   Glyceraldehyde 3-phosphate + L-Glutamine + D-Ribulose 5-phosphate <-> L-Glutamate + 3 H2O + H+ + Phosphate + Pyridoxal 5'-phosphate  (cytosol)

13. Dihydrofolate synthase, EC 6.3.2.12, 6.3.2.17
   ATP + Dihydropteroate + L-Glutamate -> ADP + 7,8-Dihydrofolate + H+ + Phosphate  (cytosol)
   Genes: CS_bin_19_GM000375

14. Dihydrofolate reductase, EC 1.5.1.3
   7,8-Dihydrofolate + H+ + Nicotinamide adenine dinucleotide phosphate - reduced <-> Nicotinamide adenine dinucleotide phosphate + 5,6,7,8-Tetrahydrofolate  (cytosol)
   Genes: CS_bin_19_GM001022 or CS_bin_19_GM001519

15. O-Phospho-4-hydroxy-L-threonine:2-oxoglutarate aminotransferase, EC 2.6.1.52
   L-Glutamate + 2-Oxo-3-hydroxy-4-phosphobutanoate <-> 2-Oxoglutarate + O-Phospho-4-hydroxy-L-threonine  (cytosol)

16. 1-hydroxy-2-methyl-2-(E)-butenyl 4-diphosphate reductase (dmpp), EC 1.17.1.2
   1-hydroxy-2-methyl-2-(E)-butenyl 4-diphosphate + H+ + Nicotinamide adenine dinucleotide - reduced -> Dimethylallyl diphosphate + H2O + Nicotinamide adenine dinucleotide  (cytosol)
   Genes: CS_bin_19_GM000517

17. Dimethylallyltranstransferase, EC 2.5.1.1
   Dimethylallyl diphosphate + Isopentenyl diphosphate -> Geranyl diphosphate + Diphosphate  (cytosol)
   Genes: CS_bin_19_GM001153 or CS_bin_19_GM001209

18. Geranyltranstransferase, EC 2.5.1.10
   Geranyl diphosphate + Isopentenyl diphosphate -> Farnesyl diphosphate + Diphosphate  (cytosol)
   Genes: CS_bin_19_GM001153 or CS_bin_19_GM001209

19. Octaprenyl pyrophosphate synthase, EC 2.5.1.90
   Farnesyl diphosphate + 5 Isopentenyl diphosphate -> All-trans-Octaprenyl diphosphate + 5 Diphosphate  (cytosol)
   Genes: CS_bin_19_GM001153

20. 1,4-dihydroxy-2-naphthoate octaprenyltransferase, EC 2.5.1.74
   1,4-Dihydroxy-2-naphthoate + H+ + All-trans-Octaprenyl diphosphate -> 2-Demethylmenaquinol 8 + CO2 + Diphosphate  (cytosol)
   Genes: CS_bin_19_GM001298

21. S-adenosylmethione:2-demthylmenaquinole methyltransferase (menaquinone 8), EC 2.1.1.163
   2-Demethylmenaquinol 8 + S-Adenosyl-L-methionine -> S-Adenosyl-L-homocysteine + H+ + Menaquinol 8  (cytosol)
   Genes: CS_bin_19_GM000591

22. Undecaprenyl diphosphate synthase, EC 2.5.1.31
   Farnesyl diphosphate + 8 Isopentenyl diphosphate + H+ -> 8 Diphosphate + Undecaprenyl diphosphate  (cytosol)
   Genes: CS_bin_19_GM000129

23. Erythrose 4-phosphate dehydrogenase, EC 1.2.1.72
   D-Erythrose 4-phosphate + H2O + Nicotinamide adenine dinucleotide <-> 4-Phospho-D-erythronate + 2 H+ + Nicotinamide adenine dinucleotide - reduced  (cytosol)
   Genes: CS_bin_19_GM000466

24. Erythronate 4-phosphate (4per) dehydrogenase, EC 1.1.1.290
   4-Phospho-D-erythronate + Nicotinamide adenine dinucleotide <-> H+ + Nicotinamide adenine dinucleotide - reduced + 2-Oxo-3-hydroxy-4-phosphobutanoate  (cytosol)
   Genes: CS_bin_19_GM001257

25. R01195
   Reduced ferredoxin + H+ + Nicotinamide adenine dinucleotide phosphate -> Oxidized ferredoxin + Nicotinamide adenine dinucleotide phosphate - reduced  (cytosol)

26. GDP diphosphokinase, EC 2.7.6.5
   ATP + GDP -> AMP + H+ + Guanosine 3',5'-bis(diphosphate)  (cytosol)
   Genes: CS_bin_19_GM001061 or CS_bin_19_GM001401

27. Guanosine-3',5'-bis(diphosphate) 3'-diphosphatase, EC 3.1.7.2
   H2O + Guanosine 3',5'-bis(diphosphate) -> GDP + Diphosphate  (cytosol)
   Genes: CS_bin_19_GM000754 or CS_bin_19_GM001061 or CS_bin_19_GM001401

28. GTP cyclohydrolase I, EC 3.5.4.16
   GTP + H2O -> 2-Amino-4-hydroxy-6-(erythro-1,2,3-trihydroxypropyl)dihydropteridine triphosphate + Formate + H+  (cytosol)
   Genes: CS_bin_19_GM001352

29. Dihydroneopterin triphosphate pyrophosphatase, EC 3.6.1.67
   2-Amino-4-hydroxy-6-(erythro-1,2,3-trihydroxypropyl)dihydropteridine triphosphate + H2O -> Dihydroneopterin monophosphate + H+ + Diphosphate  (cytosol)
   Genes: CS_bin_19_GM001064

30. Dihydroneopterin monophosphate dephosphorylase, EC 3.6.1.-
   Dihydroneopterin monophosphate + H2O -> Dihydroneopterin + Phosphate  (cytosol)
   Genes: CS_bin_19_GM001064

31. GTP diphosphokinase, EC 2.7.6.5
   ATP + GTP -> AMP + Guanosine 3'-diphosphate 5'-triphosphate + H+  (cytosol)
   Genes: CS_bin_19_GM001061 or CS_bin_19_GM001401

32. Guanosine 3'-diphosphate 5'-triphosphate 3'-diphosphatase, EC 3.1.7.2
   Guanosine 3'-diphosphate 5'-triphosphate + H2O -> GTP + Diphosphate  (cytosol)
   Genes: CS_bin_19_GM000754 or CS_bin_19_GM001061 or CS_bin_19_GM001401

33. 1-hydroxy-2-methyl-2-(E)-butenyl 4-diphosphate reductase (ipdp), EC 1.17.1.2
   1-hydroxy-2-methyl-2-(E)-butenyl 4-diphosphate + H+ + Nicotinamide adenine dinucleotide - reduced -> H2O + Isopentenyl diphosphate + Nicotinamide adenine dinucleotide  (cytosol)
   Genes: CS_bin_19_GM000517

34. Lipoyl-adenylate protein ligase
   Lipoyl-AMP -> AMP + Lipoate (protein bound)  (cytosol)
   Genes: CS_bin_19_GM001457

35. NAD diphosphatase, EC 3.6.1.22, 3.6.1.9
   H2O + Nicotinamide adenine dinucleotide -> AMP + 2 H+ + NMN  (cytosol)
   Genes: CS_bin_19_GM001063

36. NAD synthase (nh3), EC 6.3.1.5, 6.3.5.1
   ATP + Deamino-NAD+ + Ammonium -> AMP + H+ + Nicotinamide adenine dinucleotide + Diphosphate  (cytosol)
   Genes: CS_bin_19_GM001344

37. Nicotinamidase, EC 3.5.1.19
   H2O + Nicotinamide -> Nicotinate + Ammonium  (cytosol)
   Genes: CS_bin_19_GM000649

38. Nicotinic acid mononucleotide pyrophosphorylase, EC 6.3.4.21
   ATP + H2O + Nicotinate + 5-Phospho-alpha-D-ribose 1-diphosphate -> ADP + Nicotinate D-ribonucleotide + Phosphate + Diphosphate  (cytosol)
   Genes: CS_bin_19_GM000650

39. Naphthoate synthase, EC 4.1.3.36
   O-Succinylbenzoyl-CoA -> Coenzyme A + 1,4-Dihydroxy-2-naphthoate  (cytosol)

40. Riboflavin kinase, EC 2.7.1.26
   ATP + Riboflavin C17H20N4O6 -> ADP + FMN C17H19N4O9P + H+  (cytosol)
   Genes: CS_bin_19_GM001333

41. FMN adenylyltransferase, EC 2.7.7.2
   ATP + FMN C17H19N4O9P + H+ -> Flavin adenine dinucleotide oxidized + Diphosphate  (cytosol)
   Genes: CS_bin_19_GM001333

42. Thiamin pyrophosphatase, EC 3.6.1.-, 3.6.1.15
   H2O + Thiamine diphosphate -> H+ + Phosphate + Thiamin monophosphate  (cytosol)
   Genes: CS_bin_19_GM001204

43. Thiamine-phosphate kinase, EC 2.7.4.16
   ATP + Thiamin monophosphate -> ADP + Thiamine diphosphate  (cytosol)
   Genes: CS_bin_19_GM000787

Genes: CS_bin_19_GM001394, CS_bin_19_GM000904, CS_bin_19_GM000591, CS_bin_19_GM000540, CS_bin_19_GM001022, CS_bin_19_GM001519, CS_bin_19_GM000375, CS_bin_19_GM001298, CS_bin_19_GM001153, CS_bin_19_GM001209, CS_bin_19_GM000517, CS_bin_19_GM001064, CS_bin_19_GM000389, CS_bin_19_GM001430, CS_bin_19_GM000466, CS_bin_19_GM001333, CS_bin_19_GM001061, CS_bin_19_GM001401, CS_bin_19_GM000754, CS_bin_19_GM001352, CS_bin_19_GM001457, CS_bin_19_GM000089, CS_bin_19_GM000782, CS_bin_19_GM001063, CS_bin_19_GM001344, CS_bin_19_GM000650, CS_bin_19_GM000649, CS_bin_19_GM000558, CS_bin_19_GM000281, CS_bin_19_GM001257, CS_bin_19_GM001204, CS_bin_19_GM000787, CS_bin_19_GM000129